Cardiolipin Biosynthesis CL(10:0/14:0/22:1(11Z)/22:1(9Z)) (PW004239)

Organism: Saccharomyces cerevisiae S288C
Source: YMDB

Reactions of these enzymes among the pathway's metabolites:
1. CDP-DG(16:0/16:0) + Glycerol 3-phosphate => PGP(16:0/16:0) + hydron + Cytidine monophosphate; enzyme: CDP-diacylglycerol--glycerol-3-phosphate 3-phosphatidyltransferase (PGS1)
2. PGP(16:0/16:0) + water => phosphate + PG(16:0/16:0); enzyme: Phosphatidylglycerophosphatase GEP4, mitochondrial (GEP4)
3. PG(16:0/16:0) + CDP-DG(16:0/16:0) => Cytidine monophosphate + Hydrogen Ion + CL(10:0/14:0/22:1(11Z)/22:1(9Z)); enzyme: Cardiolipin synthase (CRD1)
4. CL(10:0/14:0/22:1(11Z)/22:1(9Z)) => 1-MLCL(0:0/16:0/16:0/16:0); enzyme: Cld1p (N1P9W4)
5. PA(10:0/14:0) + Hydrogen Ion + Cytidine triphosphate => Pyrophosphate + CDP-DG(10:0/14:0); enzyme: Phosphatidate cytidylyltransferase (CDS1), Phosphatidate cytidylyltransferase, mitochondrial (TAM41)
6. CDP-DG(10:0/14:0) + Glycerol 3-phosphate => PGP(16:0/16:0) + Hydrogen Ion + Cytidine monophosphate; enzyme: CDP-diacylglycerol--glycerol-3-phosphate 3-phosphatidyltransferase (PGS1)
7. 2-MLCL(16:0/16:0/16:0/0:0) => CL(10:0/14:0/22:1(11Z)/22:1(9Z)); enzyme: Taz1p (N1NWI7)

Proteins:
Probable 1-acyl-sn-glycerol-3-phosphate acyltransferase (SLC1, YDL052C, P33333); Glycerol-3-phosphate O-acyltransferase 1 (GPT1, YBL011W, P32784); Glycerol-3-phosphate O-acyltransferase 2 (GPT2, YKR067W, P36148); Lysophospholipid acyltransferase (ALE1, YOR175C, Q08548); CDP-diacylglycerol--glycerol-3-phosphate 3-phosphatidyltransferase (PGS1, YCL004W, P25578); Phosphatidate cytidylyltransferase (CDS1, YBR029C, P38221); Cardiolipin synthase (CRD1, YDL142C, Q07560); Lipase 5 (TGL5, YOR081C, Q12043); Lipase 4 (TGL4, YKR089C, P36165); Phosphatidylglycerophosphatase GEP4, mitochondrial (GEP4, YHR100C, P38812); Taz1p (N1NWI7); Cld1p (N1P9W4); Mitochondrial distribution and morphology protein 35 (MDM35, YKL053C-A, O60200); Mitochondrial distribution and morphology protein 10 (MDM10, YAL010C, P18409); Maintenance of mitochondrial morphology protein 1 (MMM1, YLL006W, P41800); Mitochondrial distribution and morphology protein 34 (MDM34, YGL219C, P53083); Phosphatidate cytidylyltransferase, mitochondrial (TAM41, YGR046W, P53230); Protein UPS1, mitochondrial (UPS1, YLR193C, Q05776); Lysophosphatidic acid:oleoyl-CoA acyltransferase 1 (LOA1, YPR139C, Q06508); Mitochondrial distribution and morphology protein 12 (MDM12, YOL009C, Q92328)

Metabolites:
Coenzyme A; Glycerol 3-phosphate; Pyrophosphate; LPA(16:0/0:0); Cytidine triphosphate; Palmityl-CoA; Dihydroxyacetone phosphate; Cytidine monophosphate; NADPH; NADP; hexadec-2-enoyl-CoA; palmitoyl-CoA; hydron; water; phosphate; PA(16:0/16:1(9Z)); CL(10:0/14:0/22:1(11Z)/22:1(9Z)); 1-MLCL(0:0/16:0/16:0/16:0); 2-MLCL(16:0/16:0/16:0/0:0); CDP-DG(10:0/14:0); CDP-DG(16:0/16:0); PA(10:0/14:0); PGP(16:0/16:0); PG(16:0/16:0); Glycerone phosphate